A KEGG organism pathway
Organism: Burkholderia stagnalis (Prokaryotes > Bacteria > Betaproteobacteria > Burkholderia)
Projected from a reference pathway through KEGG orthologs, so not all of it need apply to this organism.

## Reactions
Nitrite => Ammonia. Ammonia + 3 NAD+ + 2 H2O <=> Nitrite + 3 NADH + 3 H+ (R00787, EC 1.7.1.15). Catalysed by nitrite reductase (NADH) large subunit: WT74_27530; nitrite reductase (NADH) small subunit: WT74_27525.

Name of this pathway: Nitrogen cycle - Burkholderia stagnalis
KEGG pathway bstg01310
Class: Pathway map

This map is essentially the same as map00910 Nitrogen metabolism, but an emphasis here is how chemical compounds are transformed as a biogeochemical cycle and how different microorganisms are involved in specific transformation processes represented by KEGG module M numbers. They include: nitrogen fixation of converting atmospheric nitrogen to ammonia by diazotrophs, such as Rhizobium and Klebsiella, nitrification or oxidation of ammonia to nitrite and nitrate by denitrifying bacteria, such as Nitrosospira, denitrification or reduction of nitrate ultimately to molecular nitrogen by denitrifying bacteria, such as Pseudomonas, dissimilatory nitrate reduction from nitrate to ammonia by many bacteria including Enterobacteria, and annamox or anaerobic ammonium oxidation for conversion of nitrite and ammonium ion directly to molecular nitrogen by certain Planctomycetota. In the nitrogen cycle, eukaryotes are involved only in the energy-consuming assimilatory nitrate reduction. More details of organism groups responsible for each transformation step can be viewed from Taxonomy mapping.
